Path2Models BMID000000142155: Pentose and glucuronate interconversions
Organism: Candidatus Carsonella ruddii PC isolate NHV
1 reaction and 1 gene.
The model assigns no subsystems; reactions are grouped by the KEGG pathway of their KEGG reaction, so a group may be only a fragment of its pathway. Arrows are two-way because the pipeline did not curate directions.

1. D-Ribulose-5-phosphate 3-epimerase, EC 5.1.3.1
   D-xylulose 5-phosphate(2-) <-> D-ribulose 5-phosphate(2-)  (intracellular)
   Genes: A357_093
   KEGG R01529